One subsystem of 2702.471 (emmamglass/bacterialvaginosis_interactions), a genome-scale metabolic model of Gardnerella vaginalis: 8 reactions and 7 genes.
The model file names no subsystems; reactions are grouped by the subsystem or pathway that their identifiers have in BiGG, VMH, KEGG or MetaCyc, so a group may be only a fragment of its pathway.
Identifiers like ste:STER_0315 are KEGG genes, often of other species, which seem to stand in for this genome's matching genes.

- Bactoprenyl diphosphate + H2O => Undecaprenylphosphate + Phosphate + 2 H+ in the cytosol. Undecaprenyl-diphosphate phosphohydrolase (EC 3.6.1.27), encoded by ste:STER_0315 or avc:NCTC10951_01946.
- UDPMurAc(oyl-L-Ala-D-gamma-Glu-L-Lys-D-Ala-D-Ala) + Undecaprenylphosphate <=> MurAc(oyl-L-Ala-D-gamma-Glu-L-Lys-D-Ala-D-Ala)-diphospho- undecaprenol + UMP in the cytosol. Udpmurac(Oyl-L-Ala-D-Gamma-Glu-L-Lys-D-Ala-D-Ala):Undecaprenyl-Phosphate Phospho-N-Acetylmuramoyl-Pentapeptide-Transferase (EC 2.7.8.13), encoded by gva:HMPREF0424_1104.
- Undecaprenylphosphate + UDP-N-acetylmuramoyl-L-alanyl-D-glutamyl-6-carboxy-L-lysyl-D-alanyl- D-alanine <=> UMP + Undecaprenyl-diphospho-N-acetylmuramoyl-L-alanyl-D-glutamyl-meso-2-6-diaminopimeloyl-D-alanyl-D-alanine in the cytosol. Udp-N-Acetylmuramoyl-L-Alanyl-Gamma-D-Glutamyl-Meso-2,6-Diaminopimeloyl-D-Alanyl-D-Alanine:Undecaprenyl-Phosphate Phospho-N-Acetylmuramoyl-Pentapeptide-Transferase (EC 2.7.8.13), encoded by gva:HMPREF0424_1104.
- Undecaprenyl-diphospho-N-acetylmuramoyl-L-alanyl-D-glutamyl-meso-2-6-diaminopimeloyl-D-alanyl-D-alanine + UDP-N-acetylglucosamine <=> Undecaprenyl-diphospho-N-acetylmuramoyl--N-acetylglucosamine-L-ala-D-glu-meso-2-6-diaminopimeloyl-D-ala-D-ala + UDP in the cytosol. Udp-N-Acetyl-D-Glucosamine:Undecaprenyl-Diphospho-N-Acetylmuramoyl-L-Alanyl-Gamma-D-Glutamyl-Meso-2,6-Diaminopimeloyl-D-Alanyl-D-Alanine 4-Beta-N-Acetylglucosaminlytransferase (EC 2.4.1.227), encoded by lxy:O159_16300 or gva:HMPREF0424_1101.
- MurAc(oyl-L-Ala-D-gamma-Glu-L-Lys-D-Ala-D-Ala)-diphospho- undecaprenol + UDP-N-acetylglucosamine <=> Undecaprenyl-diphospho-N-acetylmuramoyl-(N-acetylglucosamine)-L-alanyl-gamma-D-glutamyl-L-lysyl-D-alanyl-D-alanine + UDP in the cytosol. Udp-N-Acetyl-D-Glucosamine:N-Acetyl-Alpha-D-Muramyl(Oyl-L-Ala-Gamma-D-Glu-L-Lys-D-Ala-D-Ala)-Diphosphoundecaprenol 4-Beta-N-Acetylglucosaminlytransferase (EC 2.4.1.227), encoded by lxy:O159_16300 or gva:HMPREF0424_1101.
- UDP-N-acetylmuramoyl-L-alanyl-D-glutamyl-L-lysine + ATP + Ala-Ala <=> UDP-N-acetylmuramoyl-L-alanyl-D-glutamyl-L-lysyl-D-alanyl-D-alanine + ADP + Phosphate + H+ in the cytosol. Udp-N-Acetylmuramoyl-L-Alanyl-D-Glutamyl-L-Lysine:Alanyl-D-Alanine Ligase (Adp-Forming) (EC 6.3.2.10), encoded by gvg:HMPREF0421_20470 or slac:SKTS_14590.
- ATP + L-Lysine + UDP-N-acetylmuramoyl-L-alanyl-D-glutamate => UDP-N-acetylmuramoyl-L-alanyl-gamma-D-glutamyl-L-lysine + ADP + Phosphate + H+ in the cytosol. UDP-N-acetylmuramoyl-L-alanyl-D-glutamate:L-lysine ligase (EC 6.3.2.7), no gene assigned.
- UDP-N-acetylmuramoyl-L-alanyl-gamma-D-glutamyl-L-lysine + ATP + Ala-Ala => UDPMurAc(oyl-L-Ala-D-gamma-Glu-L-Lys-D-Ala-D-Ala) + ADP + Phosphate + H+ in the cytosol. UDP-N-acetylmuramoyl-L-alanyl-D-glutamyl-L-lysine:alanyl-D-alanine (EC 6.3.2.10), no gene assigned.

Genes: ste:STER_0315, avc:NCTC10951_01946, gvg:HMPREF0421_20470, slac:SKTS_14590, lxy:O159_16300, gva:HMPREF0424_1101, gva:HMPREF0424_1104

Subsystem: Peptidoglycan biosynthesis